One subsystem of AGORA2 Clostridium botulinum CDC66177, a genome-scale metabolic model of Clostridium botulinum CDC66177, version 2.01: 5 reactions and 2 genes.

1. GD1b synthase
   CMP-N-acetyl-beta-neuraminate(2-) + ganglioside GM1 <=> CMP + GD1b + H+  (cytosol)
   Genes: B710_RS0108720

2. GD2 synthase
   N-Acetyl-D-galactosaminyl-1,4-beta-N-acetylneuraminyl-2,3-alpha-D- galactosyl-1,4-beta-D-glucosylceramide + CMP-N-acetyl-beta-neuraminate(2-) <=> CMP + GD2 + H+  (cytosol)
   Genes: B710_RS0108720

3. GQ1 synthase
   CMP-N-acetyl-beta-neuraminate(2-) + GT1a <=> CMP + GQ1 + H+  (cytosol)
   Genes: B710_RS0108720

4. GT1b synthase
   CMP-N-acetyl-beta-neuraminate(2-) + N-acetylneuraminosyl-D-galactosyl-N-acetyl-D-galactosaminyl-(N-acetylneuraminosyl)-D-galactosyl-D-glucosylceramide dianion <=> CMP + GT1b + H+  (cytosol)
   Genes: B710_RS0108720

5. Sialidase, Cytosol (Neu2)
   GT1b + H2O => N-acetylneuraminate + GD1b  (cytosol)
   Genes: B710_RS0116220

Genes: B710_RS0108720, B710_RS0116220

Subsystem: O-glycan degradation